One subsystem of iMF721 (SophiaSantos/DesignOptimizationMicrobialCommunities), a genome-scale metabolic model of an organism or community that the file does not name: 12 reactions.
The model file names no subsystems; reactions are grouped by the subsystem or pathway that their identifiers have in BiGG, VMH, KEGG or MetaCyc, so a group may be only a fragment of its pathway.

1. CTP: 2-C-Methyl-D-erythritol 4-phosphate cytidylyltransferase, EC 2.7.7.60
   CTP_C9H13N3O14P3 + 2-C-methyl-D-erythritol4-phosphate_C5H12O7P <-> PPi_H2O7P2 + 4--cytidine5-diphospho-2-C-methyl-D-erythritol_C14H23N3O14P2  (cytosol)

2. ATP: 4-(Cytidine 5'-diphospho)-2-C-methyl-D-erythritol, EC 2.7.1.148
   4--cytidine5-diphospho-2-C-methyl-D-erythritol_C14H23N3O14P2 + ATP_C10H13N5O13P3 <-> 2-phospho-4--cytidine5-diphospho-2-C-methyl-D-erythritol_C14H23N3O17P3 + ADP_C10H13N5O10P2  (cytosol)

3. 2-Phospho-4-(cytidine 5'-diphospho)-2-C-methyl-D-erythritol, EC 4.6.1.12
   2-phospho-4--cytidine5-diphospho-2-C-methyl-D-erythritol_C14H23N3O17P3 <-> 2-C-methyl-D-erythritol2-4-cyclodiphosphate_C5H10O9P2 + CMP_C9H13N3O8P  (cytosol)

4. dimethyallyl diphosphate:NADP+ oxidoreductase, EC 1.17.1.2
   NADP_C21H26N7O17P3 + H2O_H2O + DMAPP_C5H10O7P2 <-> H+ + NADPH_C21H27N7O17P3 + 1-Hydroxy-2-methyl-2-butenyl 4-diphosphate  (cytosol)

5. isopentenyl-diphosphate:NAD(P)+ oxidoreductase, EC 1.17.1.2
   H+ + NADPH_C21H27N7O17P3 + 1-Hydroxy-2-methyl-2-butenyl 4-diphosphate -> NADP_C21H26N7O17P3 + H2O_H2O + Isopentenyldiphosphate_C5H10O7P2  (cytosol)

6. 1-hydroxy-2-methyl-2-(E)-butenyl 4-diphosphate reductase (ipdp), EC 1.17.1.2
   H+ + NADH_C21H27N7O14P2 + 1-Hydroxy-2-methyl-2-butenyl 4-diphosphate <-> H2O_H2O + NAD_C21H26N7O14P2 + Isopentenyldiphosphate_C5H10O7P2  (cytosol)

7. 1-hydroxy-2-methyl-2-(E)-butenyl 4-diphosphate reductase (dmpp), EC 1.17.1.2
   H+ + NADH_C21H27N7O14P2 + 1-Hydroxy-2-methyl-2-butenyl 4-diphosphate <-> H2O_H2O + NAD_C21H26N7O14P2 + DMAPP_C5H10O7P2  (cytosol)

8. Dimethylallyl-diphosphate:isopentenyl-diphosphate, EC 2.5.1.1
   Isopentenyldiphosphate_C5H10O7P2 + DMAPP_C5H10O7P2 -> PPi_H2O7P2 + Geranyldiphosphate_C10H18O7P2  (cytosol)

9. Geranyl-diphosphate:isopentenyl-diphosphate geranyltrans-transferase, EC 2.5.1.10
   Isopentenyldiphosphate_C5H10O7P2 + Geranyldiphosphate_C10H18O7P2 -> Farnesyldiphosphate_C15H26O7P2 + PPi_H2O7P2  (cytosol)

10. trans,trans-Farnesyl-diphosphate:isopentenyl-diphosphate, EC 2.5.1.29
   Farnesyldiphosphate_C15H26O7P2 + Isopentenyldiphosphate_C5H10O7P2 -> PPi_H2O7P2 + Geranylgeranyl diphosphate  (cytosol)

11. di-trans,poly-cis-Decaprenyl-diphosphate:isopentenyl-diphosphate, EC 2.5.1.31
   trans,trans,cis-Geranylgeranyl diphosphate + 7 Isopentenyldiphosphate_C5H10O7P2 -> Bactoprenyl diphosphate + 7 PPi_H2O7P2  (cytosol)

12. 1-Deoxy-D-xylulose-5-phosphate isomeroreductase, EC 1.1.1.267
   NADP_C21H26N7O17P3 + 2-C-methyl-D-erythritol4-phosphate_C5H12O7P <-> H+ + NADPH_C21H27N7O17P3 + 1-deoxy-D-xylulose5-phosphate_C5H10O7P  (cytosol)

Subsystem: Terpenoid backbone biosynthesis